Path2Models BMID000000142259: Butanoate metabolism
Organism: Edwardsiella tarda C07-087
13 reactions and 30 genes.
The model assigns no subsystems; reactions are grouped by the KEGG pathway of their KEGG reaction, so a group may be only a fragment of its pathway. Arrows are two-way because the pipeline did not curate directions.

reaction | equation | compartment | EC | gene rule | PMID
Acetyl-CoA:acetyl-CoA C-acetyltransferase | CoA + acetoacetyl-CoA(4-) <=> 2 acetyl-CoA(4-) | intracellular | 2.3.1.16, 2.3.1.9 | ETAC_09215 | -
(S)-3-hydroxy-3-methylglutaryl-CoA acetoacetate-lyase (acetyl-CoA-forming) | acetoacetate + acetyl-CoA(4-) <=> (3S)-3-hydroxy-3-methylglutaryl-CoA(5-) | intracellular | 4.1.3.4 | ETAC_09305 | -
Acetyl-CoA:formate C-acetyltransferase | CoA + pyruvate <=> acetyl-CoA(4-) + formate | intracellular | 1.97.1.4, 2.3.1.54 | ETAC_02010 or ETAC_04290 or ETAC_04360 or ETAC_10355 or ETAC_03195 or ETAC_03200 or ETAC_03205 or ETAC_16715 | -
Butanoyl-CoA:acetate CoA-transferase | acetyl-CoA(4-) + butyrate <=> butanoyl-CoA + acetate | intracellular | 2.8.3.8 | ETAC_09200 or ETAC_09205 | -
butanal:NAD+ oxidoreductase (CoA-acylating) | H(+) + NADH(2-) + butanoyl-CoA <=> butanal + CoA + NAD(+) | intracellular | 1.2.1.10, 1.2.1.57 | ETAC_07080 | -
(R)-3-Hydroxybutanoate:NAD+ oxidoreductase | (R)-3-hydroxybutanoate + NAD(+) <=> H(+) + NADH(2-) + acetoacetate | intracellular | 1.1.1.30 | ETAC_10060 | -
Succinate-semialdehyde:NAD+ oxidoreductase | 2 H(+) + NADH(2-) + succinate(2-) <=> 4-oxobutanoate + H2O + NAD(+) | intracellular | 1.2.1.16, 1.2.1.24 | ETAC_02765 | -
Succinate-semialdehyde:NADP+ oxidoreductase | 2 H(+) + succinate(2-) + NADPH <=> 4-oxobutanoate + H2O + NADP(+) | intracellular | 1.2.1.16, 1.2.1.79 | ETAC_02765 | -
Butanoate:CoA ligase (AMP-forming) | diphosphate(3-) + AMP + butanoyl-CoA <=> CoA + ATP + butyrate | intracellular | 6.2.1.2, 6.2.1.30 | ETAC_09200 or ETAC_09205 | -
pyruvate:ferredoxin 2-oxidoreductase (CoA-acetylating) | H(+) + CO(2) + reduced ferredoxin + acetyl-CoA(4-) <=> CoA + oxidized ferredoxin + pyruvate | intracellular | 1.2.7.-, 1.2.7.1 | ETAC_02010 or ETAC_03195 or ETAC_03200 or ETAC_03205 or ETAC_04290 or ETAC_04360 or ETAC_10355 or ETAC_16715 or ETAC_08170 or ETAC_12055 | -
pyruvate:pyruvate acetaldehydetransferase (decarboxylating) | H(+) + 2 pyruvate <=> CO(2) + 2-acetyllactate | intracellular | 2.2.1.6, 4.1.3.18 | ETAC_00300 or ETAC_00305 or ETAC_03025 or ETAC_03030 | -
L-glutamate 1-carboxy-lyase (4-aminobutanoate-forming) | H(+) + L-glutamate <=> CO(2) + 4-aminobutanoate | intracellular | 4.1.1.15, 4.1.1.19 | ETAC_13810 | -
Succinate:ubiquinone oxidoreductase | succinate(2-) + Ubiquinone <=> Ubiquinol + fumarate(2-) | intracellular | 1.3.5.1 | ETAC_01455 or ETAC_01460 or ETAC_01465 or ETAC_01470 or ETAC_12425 or ETAC_12430 or ETAC_12435 or ETAC_12440 | -

Genes: ETAC_09215, ETAC_09305, ETAC_10060, ETAC_02765, ETAC_13810, ETAC_00300, ETAC_00305, ETAC_03025, ETAC_03030, ETAC_02010, ETAC_04290, ETAC_04360, ETAC_10355, ETAC_03195, ETAC_03200, ETAC_03205, ETAC_16715, ETAC_07080, ETAC_09200, ETAC_09205, ETAC_08170, ETAC_12055, ETAC_01455, ETAC_01460, ETAC_01465, ETAC_01470, ETAC_12425, ETAC_12430, ETAC_12435, ETAC_12440